Generated from BioCyc Pathway/Genome Database (AgileBioFoundry/synelcyc): PWY-4381, FASYN-INITIAL-PWY
Organism: an organism or community that the file does not name
3 reactions and 6 genes.

1. Acetyl-CoA:carbon-dioxide ligase (ADP-forming), EC 6.4.1.2
   ATP + acetyl-CoA + hydrogen carbonate => H+ + malonyl-CoA + phosphate + ADP  (CCO-CYTOSOL)
   Genes: SYNPCC7942_1595 and SYNPCC7942_1956 and SYNPCC7942_2564 and SYNPCC7942_1379

2. malonyl-ACP:[acyl-carrier-protein] transferase, EC 2.3.1.39, 2.3.1.85, 2.3.1.86
   a soluble [acyl-carrier protein] + malonyl-CoA => CoA + a malonyl-[acp]  (CCO-CYTOSOL)
   Genes: SYNPCC7942_1456

3. 2.3.1.180-RXN
   acetyl-CoA + a malonyl-[acp] + H+ => an acetoacetyl-[acp] + CoA + CO2  (CCO-CYTOSOL)
   Genes: SYNPCC7942_1455